A KEGG organism pathway
Organism: Helicobacter pullorum (Prokaryotes > Bacteria > Campylobacterota > Helicobacter)
The steps and any description are KEGG's general ones. This genome's genes are matched to them by orthology.
Only part of this genome's gene assignments is listed here. (part 2 of 2)

Further reactions
- Chorismate <=> Anthranilate. Chorismate + L-Glutamine <=> Anthranilate + Pyruvate + L-Glutamate (R00986, EC 4.1.3.27). Catalysed by anthranilate synthase/phosphoribosyltransferase: trpD.
- Anthranilate <=> N-(5-Phospho-D-ribosyl)anthranilate. N-(5-Phospho-D-ribosyl)anthranilate + Diphosphate <=> Anthranilate + 5-Phospho-alpha-D-ribose 1-diphosphate (R01073, EC 2.4.2.18). Catalysed by anthranilate synthase/phosphoribosyltransferase: trpD.
- Indoleglycerol phosphate <=> L-Tryptophan. L-Serine + Indoleglycerol phosphate <=> L-Tryptophan + D-Glyceraldehyde 3-phosphate + H2O (R02722, EC 4.2.1.20). Catalysed by tryptophan synthase beta chain: trpB_1, trpB_2.
- dTDP-4-oxo-6-deoxy-D-glucose <=> dTDP-4-dehydro-beta-L-rhamnose (R06514, EC 5.1.3.13). Catalysed by dTDP-4-dehydrorhamnose 3,5-epimerase: rfbC (NCTC13154_01562).
- Chorismate <=> Prephenate (R01715, EC 5.4.99.5). Catalysed by chorismate mutase / prephenate dehydratase: pheA (NCTC13154_00714).
- Prephenate <=> Phenylpyruvate. Prephenate <=> Phenylpyruvate + H2O + CO2 (R01373, EC 4.2.1.51). Catalysed by chorismate mutase / prephenate dehydratase: pheA.
- Phenylpyruvate <=> L-Phenylalanine. L-Phenylalanine + 2-Oxoglutarate <=> Phenylpyruvate + L-Glutamate (R00694, EC 2.6.1.1, 2.6.1.9). Catalysed by aspartate aminotransferase: NCTC13154_00696; histidinol-phosphate aminotransferase: hisC.
- L-Arogenate <=> L-Phenylalanine. L-Arogenate <=> L-Phenylalanine + H2O + CO2 (R00691, EC 4.2.1.51). Catalysed by chorismate mutase / prephenate dehydratase: pheA.
- trans,trans-Farnesyl diphosphate <=> di-trans,poly-cis-Undecaprenyl diphosphate. trans,trans-Farnesyl diphosphate + 8 Isopentenyl diphosphate <=> di-trans,poly-cis-Undecaprenyl diphosphate + 8 Diphosphate (R06447, EC 2.5.1.31). Catalysed by undecaprenyl diphosphate synthase: uppS (NCTC13154_00159).
- trans,trans-Farnesyl diphosphate <=> all-trans-Octaprenyl diphosphate. trans,trans-Farnesyl diphosphate + 5 Isopentenyl diphosphate <=> all-trans-Octaprenyl diphosphate + 5 Diphosphate (R09248, EC 2.5.1.90). Catalysed by octaprenyl-diphosphate synthase: ispB (NCTC13154_01418).
- Acyl-carrier protein + Malonyl-CoA <=> Malonyl-[acyl-carrier protein]. Malonyl-CoA + Acyl-carrier protein <=> CoA + Malonyl-[acyl-carrier protein] (R01626, EC 2.3.1.39). Catalysed by [acyl-carrier-protein] S-malonyltransferase: fabD (NCTC13154_00122).
- Acetyl-CoA <=> Malonyl-CoA. ATP + Acetyl-CoA + HCO3- <=> ADP + Orthophosphate + Malonyl-CoA (R00742, EC 6.4.1.2). Catalysed by acetyl-CoA carboxylase, biotin carboxylase subunit: accC (NCTC13154_01473); acetyl-CoA carboxylase carboxyl transferase subunit alpha: accA (NCTC13154_00095); acetyl-CoA carboxylase carboxyl transferase subunit beta: accD (NCTC13154_01666); acetyl-CoA carboxylase biotin carboxyl carrier protein: accB (NCTC13154_01474).
- Malonyl-CoA <=> Dodecanoyl-[acyl-carrier protein]. Malonyl-CoA + Acetyl-CoA <=> Dodecanoyl-[acyl-carrier protein] (R11671). Catalysed by 3-oxoacyl-[acyl-carrier protein] reductase: fabG (NCTC13154_00098); enoyl-[acyl-carrier protein] reductase I: fabI (NCTC13154_01479); [acyl-carrier-protein] S-malonyltransferase: fabD.
- L-Aspartate <=> Oxaloacetate. L-Aspartate + 2-Oxoglutarate <=> Oxaloacetate + L-Glutamate (R00355, EC 2.6.1.1). Catalysed by aspartate aminotransferase: NCTC13154_00696.
- Pyruvate <=> Phosphoenolpyruvate. ATP + Pyruvate + H2O <=> AMP + Phosphoenolpyruvate + Orthophosphate (R00199, EC 2.7.9.2). Catalysed by pyruvate, water dikinase: ppsA (NCTC13154_00780).
- Pyruvate <=> Acetyl-CoA. 2 Reduced ferredoxin + Acetyl-CoA + CO2 + 2 H+ <=> 2 Oxidized ferredoxin + Pyruvate + CoA (R01196, EC 1.2.7.1, 1.2.7.11). Catalysed by pyruvate ferredoxin oxidoreductase alpha subunit: porA_3 (NCTC13154_01466); pyruvate ferredoxin oxidoreductase beta subunit: porB (NCTC13154_01467); pyruvate ferredoxin oxidoreductase delta subunit: porD (NCTC13154_01465); pyruvate ferredoxin oxidoreductase gamma subunit: porC (NCTC13154_01464); 2-oxoglutarate/2-oxoacid ferredoxin oxidoreductase subunit alpha: oorA (NCTC13154_00747); 2-oxoglutarate/2-oxoacid ferredoxin oxidoreductase subunit beta: oorB (NCTC13154_00748).
- 4-Coumarate <=> 4-Hydroxystyrene. 4-Coumarate <=> 4-Hydroxystyrene + CO2 (R02952, EC 4.1.1.102). Catalysed by flavin prenyltransferase: pad1.
- L-Tyrosine <=> 3-(4-Hydroxyphenyl)pyruvate. L-Tyrosine + 2-Oxoglutarate <=> 3-(4-Hydroxyphenyl)pyruvate + L-Glutamate (R00734, EC 2.6.1.1, 2.6.1.9). Catalysed by aspartate aminotransferase: NCTC13154_00696; histidinol-phosphate aminotransferase: hisC.
- Dimethylallyl diphosphate <=> tRNA containing 6-isopentenyladenosine. Dimethylallyl diphosphate + tRNA adenine <=> Diphosphate + tRNA containing 6-isopentenyladenosine (R01122, EC 2.5.1.75). Catalysed by tRNA dimethylallyltransferase: miaA (NCTC13154_00228).
- Dimethylallyl diphosphate <=> 1-Hydroxy-2-methyl-2-butenyl 4-diphosphate. Dimethylallyl diphosphate + 2 Oxidized ferredoxin + H2O <=> 1-Hydroxy-2-methyl-2-butenyl 4-diphosphate + 2 Reduced ferredoxin + 2 H+ (R08210, EC 1.17.7.4). Catalysed by 4-hydroxy-3-methylbut-2-en-1-yl diphosphate reductase: lytB.
- Chorismate <=> 3-[(1-Carboxyvinyl)oxy]benzoate. Chorismate <=> 3-[(1-Carboxyvinyl)oxy]benzoate + H2O (R10666, EC 4.2.1.151). Catalysed by chorismate dehydratase: NCTC13154_01611.
- 6-Amino-6-deoxyfutalosine <=> Dehypoxanthine futalosine. 6-Amino-6-deoxyfutalosine + H2O <=> Dehypoxanthine futalosine + Adenine (R10668, EC 3.2.2.30). Catalysed by adenosylhomocysteine/aminodeoxyfutalosine nucleosidase: mtnN (NCTC13154_00121).
- 2-Oxoglutarate <=> Succinyl-CoA. 2 Reduced ferredoxin + Succinyl-CoA + CO2 + 2 H+ <=> 2 Oxidized ferredoxin + 2-Oxoglutarate + CoA (R01197, EC 1.2.7.11, 1.2.7.3). Catalysed by 2-oxoglutarate/2-oxoacid ferredoxin oxidoreductase subunit alpha: oorA; 2-oxoglutarate/2-oxoacid ferredoxin oxidoreductase subunit beta: oorB; 2-oxoglutarate ferredoxin oxidoreductase subunit delta: oorD (NCTC13154_00746); 2-oxoglutarate ferredoxin oxidoreductase subunit gamma: oorC (NCTC13154_00749).
- L-Glutamate <=> L-Glutamyl 5-phosphate. ATP + L-Glutamate <=> ADP + L-Glutamyl 5-phosphate (R00239, EC 2.7.2.11). Catalysed by glutamate 5-kinase: proB (NCTC13154_00987).
- L-Glutamate <=> N-Acetyl-L-glutamate. Acetyl-CoA + L-Glutamate <=> CoA + N-Acetyl-L-glutamate (R00259, EC 2.3.1.1). Catalysed by glutamate N-acetyltransferase / amino-acid N-acetyltransferase: argJ (NCTC13154_00706).
- N-Acetyl-L-glutamate <=> N-Acetyl-L-glutamate 5-phosphate. ATP + N-Acetyl-L-glutamate <=> ADP + N-Acetyl-L-glutamate 5-phosphate (R02649, EC 2.7.2.8). Catalysed by acetylglutamate kinase: argB (NCTC13154_00117).
- Uroporphyrinogen I <=> Coproporphyrinogen I. Uroporphyrinogen I <=> Coproporphyrinogen I + 4 CO2 (R04972, EC 4.1.1.37). Catalysed by uroporphyrinogen decarboxylase: hemE.
- Heme <=> Biliverdin-IX-delta. Heme + 3 Reduced acceptor + 3 Oxygen <=> Biliverdin-IX-delta + CO + Fe2+ + 3 Acceptor + 3 H2O (R11816, EC 1.14.99.58). Catalysed by heme oxygenase (biliverdin-IX-beta and delta-forming): NCTC13154_00044.
- 3-Phospho-D-glycerate <=> 3-Phospho-D-glyceroyl phosphate. ATP + 3-Phospho-D-glycerate <=> ADP + 3-Phospho-D-glyceroyl phosphate (R01512, EC 2.7.2.3). Catalysed by phosphoglycerate kinase: pgk (NCTC13154_00269).
- 3-Phospho-D-glycerate <=> 3-Phosphonooxypyruvate. 3-Phospho-D-glycerate + NAD+ <=> 3-Phosphonooxypyruvate + NADH + H+ (R01513, EC 1.1.1.95). Catalysed by D-3-phosphoglycerate dehydrogenase / 2-oxoglutarate reductase: serA (NCTC13154_00412).
- L-Serine <=> Pyruvate. L-Serine <=> Pyruvate + Ammonia (R00220, EC 4.3.1.17, 4.3.1.19). Catalysed by L-serine dehydratase: sdaA (NCTC13154_01709); threonine dehydratase: cysK (NCTC13154_01374).
- L-Serine <=> O-Phospho-L-serine. O-Phospho-L-serine + H2O <=> L-Serine + Orthophosphate (R00582, EC 3.1.3.3). Catalysed by phosphoserine phosphatase: serB (NCTC13154_00781).
- L-Homocysteine <=> L-Methionine. 5-Methyltetrahydrofolate + L-Homocysteine <=> Tetrahydrofolate + L-Methionine (R00946, EC 2.1.1.13). Catalysed by 5-methyltetrahydrofolate--homocysteine methyltransferase: metH (NCTC13154_01137).
- 2-(2'-Methylthio)ethylmalic acid <=> 3-(2'-Methylthio)ethylmalic acid (R08620, EC 4.2.1.170). Catalysed by 3-isopropylmalate/(R)-2-methylmalate dehydratase large subunit: dmdA.
- 2-Oxo-5-methylthiopentanoic acid <=> Homomethionine. 2-Oxo-5-methylthiopentanoic acid + L-Amino acid <=> Homomethionine + 2-Oxo acid (R08622, EC 2.6.1.-). Catalysed by branched-chain amino acid aminotransferase: ilvE.
- 2-Phospho-D-glycerate <=> Phosphoenolpyruvate. 2-Phospho-D-glycerate <=> Phosphoenolpyruvate + H2O (R00658, EC 4.2.1.11). Catalysed by enolase 1/2/3: eno (NCTC13154_00432).
- 2-Phospho-D-glycerate <=> 3-Phospho-D-glycerate (R01518, EC 5.4.2.12). Catalysed by 2,3-bisphosphoglycerate-independent phosphoglycerate mutase: pgm (NCTC13154_00611).
- Ammonia <=> L-Glutamine. L-Glutamine + H2O <=> L-Glutamate + Ammonia (R00256, EC 3.5.1.2, 6.3.5.5). Catalysed by carbamoyl-phosphate synthase large subunit: carB; carbamoyl-phosphate synthase small subunit: carA; phosphoribosylformylglycinamidine synthase subunit PurQ / glutaminase: purQ (NCTC13154_01595).
- L-Proline <=> (S)-1-Pyrroline-5-carboxylate. L-Proline + NAD+ <=> (S)-1-Pyrroline-5-carboxylate + NADH + H+ (R01248, EC 1.5.1.2). Catalysed by pyrroline-5-carboxylate reductase: proC (NCTC13154_00227).
- L-Proline <=> (S)-1-Pyrroline-5-carboxylate. L-Proline + NADP+ <=> (S)-1-Pyrroline-5-carboxylate + NADPH + H+ (R01251, EC 1.5.1.2). Catalysed by pyrroline-5-carboxylate reductase: proC.
- CDP-diacylglycerol <=> Phosphatidylserine. CDP-diacylglycerol + L-Serine <=> CMP + Phosphatidylserine (R01800, EC 2.7.8.8). Catalysed by CDP-diacylglycerol---serine O-phosphatidyltransferase: pssA (NCTC13154_01634).
- Phosphatidylserine <=> Phosphatidylethanolamine. Phosphatidylserine <=> Phosphatidylethanolamine + CO2 (R02055, EC 4.1.1.65). Catalysed by phosphatidylserine decarboxylase: psd (NCTC13154_00491).
- Phosphatidate <=> CDP-diacylglycerol. CTP + Phosphatidate <=> Diphosphate + CDP-diacylglycerol (R01799, EC 2.7.7.41). Catalysed by phosphatidate cytidylyltransferase: cdsA (NCTC13154_00273).
- 1,2-Diacyl-sn-glycerol <=> Phosphatidate. ATP + 1,2-Diacyl-sn-glycerol <=> ADP + Phosphatidate (R02240, EC 2.7.1.107). Catalysed by diacylglycerol kinase (ATP): dgkA (NCTC13154_00145).
- ADP <=> ATP. ATP + NDP <=> ADP + Nucleoside triphosphate (R00331, EC 2.7.4.6). Catalysed by nucleoside-diphosphate kinase: ndk (NCTC13154_01610).
- L-Glutamate 5-semialdehyde <=> L-Glutamyl 5-phosphate. L-Glutamate 5-semialdehyde + Orthophosphate + NADP+ <=> L-Glutamyl 5-phosphate + NADPH + H+ (R03313, EC 1.2.1.41). Catalysed by glutamate-5-semialdehyde dehydrogenase: proA (NCTC13154_00320).
- N-Acetyl-L-glutamate 5-semialdehyde <=> N-Acetyl-L-glutamate 5-phosphate. N-Acetyl-L-glutamate 5-semialdehyde + Orthophosphate + NADP+ <=> N-Acetyl-L-glutamate 5-phosphate + NADPH + H+ (R03443, EC 1.2.1.38). Catalysed by N-acetyl-gamma-glutamyl-phosphate reductase: argC (NCTC13154_01072).
- sn-Glycerol 3-phosphate <=> Glycerone phosphate. sn-Glycerol 3-phosphate + NAD+ <=> Glycerone phosphate + NADH + H+ (R00842, EC 1.1.1.94). Catalysed by glycerol-3-phosphate dehydrogenase (NAD(P)+): gpsA (NCTC13154_01428).
- sn-Glycerol 3-phosphate <=> Glycerone phosphate. sn-Glycerol 3-phosphate + NADP+ <=> Glycerone phosphate + NADPH + H+ (R00844, EC 1.1.1.94). Catalysed by glycerol-3-phosphate dehydrogenase (NAD(P)+): gpsA.
- sn-Glycerol 3-phosphate <=> 1-Acyl-sn-glycerol 3-phosphate. Acyl phosphate + sn-Glycerol 3-phosphate <=> 1-Acyl-sn-glycerol 3-phosphate + Orthophosphate (R12241, EC 2.3.1.275). Catalysed by acyl phosphate:glycerol-3-phosphate acyltransferase: plsY (NCTC13154_00004).
- D-Ribulose 5-phosphate <=> D-Xylulose 5-phosphate (R01529, EC 5.1.3.1). Catalysed by ribulose-phosphate 3-epimerase: rep (NCTC13154_00252).
- 2-Polyprenyl-6-methoxy-1,4-benzoquinone <=> 2-Polyprenyl-3-methyl-6-methoxy-1,4-benzoquinone. 2-Polyprenyl-6-methoxy-1,4-benzoquinone + S-Adenosyl-L-methionine <=> 2-Polyprenyl-3-methyl-6-methoxy-1,4-benzoquinone + S-Adenosyl-L-homocysteine (R08774). Catalysed by demethylmenaquinone methyltransferase / 2-methoxy-6-polyprenyl-1,4-benzoquinol methylase: ubiE.
- D-Fructose 1,6-bisphosphate <=> Glycerone phosphate + D-Glyceraldehyde 3-phosphate (R01068, EC 4.1.2.13). Catalysed by fructose-bisphosphate aldolase, class II: fba (NCTC13154_00486).
- D-Glyceraldehyde 3-phosphate <=> Glycerone phosphate (R01015, EC 5.3.1.1). Catalysed by triosephosphate isomerase (TIM): tpiA (NCTC13154_01478).
- D-Glyceraldehyde 3-phosphate + D-Fructose 6-phosphate <=> D-Erythrose 4-phosphate + D-Xylulose 5-phosphate. D-Fructose 6-phosphate + D-Glyceraldehyde 3-phosphate <=> D-Erythrose 4-phosphate + D-Xylulose 5-phosphate (R01067, EC 2.2.1.1). Catalysed by transketolase: tktA (NCTC13154_00200).
- D-Glyceraldehyde 3-phosphate + Sedoheptulose 7-phosphate <=> D-Xylulose 5-phosphate + D-Ribose 5-phosphate. Sedoheptulose 7-phosphate + D-Glyceraldehyde 3-phosphate <=> D-Ribose 5-phosphate + D-Xylulose 5-phosphate (R01641, EC 2.2.1.1). Catalysed by transketolase: tktA.
- D-Ribose 5-phosphate <=> 5-Phospho-alpha-D-ribose 1-diphosphate. ATP + D-Ribose 5-phosphate <=> AMP + 5-Phospho-alpha-D-ribose 1-diphosphate (R01049, EC 2.7.6.1). Catalysed by ribose-phosphate pyrophosphokinase: prsA (NCTC13154_01152).
- D-Ribose 5-phosphate <=> D-Ribulose 5-phosphate (R01056, EC 5.3.1.6). Catalysed by ribose 5-phosphate isomerase B: rpiB (NCTC13154_01674).
- D-Glyceraldehyde 3-phosphate + Sedoheptulose 7-phosphate <=> D-Erythrose 4-phosphate + D-Fructose 6-phosphate. Sedoheptulose 7-phosphate + D-Glyceraldehyde 3-phosphate <=> D-Erythrose 4-phosphate + D-Fructose 6-phosphate (R08575, EC 2.2.1.2). Catalysed by transaldolase: tal (NCTC13154_00782).
- D-Fructose 6-phosphate <=> D-Fructose 1,6-bisphosphate. D-Fructose 1,6-bisphosphate + H2O <=> D-Fructose 6-phosphate + Orthophosphate (R00762, EC 3.1.3.11). Catalysed by fructose-1,6-bisphosphatase I: fbp (NCTC13154_00253).
- Indole <=> L-Tryptophan. L-Serine + Indole <=> L-Tryptophan + H2O (R00674, EC 4.2.1.20). Catalysed by tryptophan synthase beta chain: trpB_1, trpB_2.
- L-Arginine <=> Urea + L-Ornithine. L-Arginine + H2O <=> L-Ornithine + Urea (R00551, EC 3.5.3.1). Catalysed by arginase: rocF (NCTC13154_00082).
- L-Arginine <=> Agmatine. L-Arginine <=> Agmatine + CO2 (R00566, EC 4.1.1.19). Catalysed by arginine decarboxylase: speA (NCTC13154_00190).
- Agmatine <=> N-Carbamoylputrescine. Agmatine + H2O <=> N-Carbamoylputrescine + Ammonia (R01416, EC 3.5.3.12). Catalysed by agmatine deiminase: aguA (NCTC13154_01234).
- N1-[(S)-3-amino-3-carboxypropyl]agmatine <=> N1-(3-Aminopropyl)agmatine. N1-[(S)-3-amino-3-carboxypropyl]agmatine <=> N1-(3-Aminopropyl)agmatine + CO2 (R13284, EC 4.1.1.127). Catalysed by carboxyaminopropylagmatine decarboxylase: nspC (NCTC13154_01461).
- Prephenate <=> 3-(4-Hydroxyphenyl)pyruvate. Prephenate + NAD+ <=> 3-(4-Hydroxyphenyl)pyruvate + CO2 + NADH + H+ (R01728, EC 1.3.1.12). Catalysed by prephenate dehydrogenase: tyrA (NCTC13154_01533).
- Isocitrate <=> Oxalosuccinate. Isocitrate + NADP+ <=> Oxalosuccinate + NADPH + H+ (R01899, EC 1.1.1.42). Catalysed by isocitrate dehydrogenase: icd (NCTC13154_01719).
- Oxalosuccinate <=> 2-Oxoglutarate. Oxalosuccinate <=> 2-Oxoglutarate + CO2 (R00268, EC 1.1.1.42). Catalysed by isocitrate dehydrogenase: icd.
- (S)-Malate <=> Oxaloacetate. (S)-Malate + Quinone <=> Oxaloacetate + Hydroquinone (R00361, EC 1.1.5.4). Catalysed by malate dehydrogenase (quinone): mqo (NCTC13154_00771).
- (S)-Malate <=> Fumarate. (S)-Malate <=> Fumarate + H2O (R01082, EC 4.2.1.2). Catalysed by fumarate hydratase, class II: fumC (NCTC13154_01334).
- D-Glucose 1-phosphate <=> alpha-D-Glucose 6-phosphate (R00959, EC 5.4.2.2). Catalysed by phosphomannomutase / phosphoglucomutase: glmM_1.
- alpha-D-Glucose 6-phosphate <=> beta-D-Glucose 6-phosphate (R02739, EC 5.3.1.9). Catalysed by glucose-6-phosphate isomerase: pgi (NCTC13154_00663).
- alpha-D-Glucose 6-phosphate <=> beta-D-Fructose 6-phosphate (R02740, EC 5.3.1.9). Catalysed by glucose-6-phosphate isomerase: pgi.
- alpha-D-Glucose 6-phosphate <=> D-Fructose 6-phosphate (R13199, EC 5.3.1.9). Catalysed by glucose-6-phosphate isomerase: pgi.
- D-Glucose 1-phosphate <=> D-Glucose 6-phosphate (R08639, EC 5.4.2.2). Catalysed by phosphomannomutase / phosphoglucomutase: glmM_1.
- D-Glucose 6-phosphate <=> D-Fructose 6-phosphate (R00771, EC 5.3.1.9). Catalysed by glucose-6-phosphate isomerase: pgi.
- L-Homoserine <=> O-Succinyl-L-homoserine. Succinyl-CoA + L-Homoserine <=> CoA + O-Succinyl-L-homoserine (R01777, EC 2.3.1.46). Catalysed by homoserine O-succinyltransferase/O-acetyltransferase: metA (NCTC13154_01392).
- Succinate <=> Fumarate. Quinone + Succinate <=> Hydroquinone + Fumarate (R02164, EC 1.3.5.1). Catalysed by succinate dehydrogenase flavoprotein subunit: frdA (NCTC13154_00315); succinate dehydrogenase iron-sulfur subunit: frdB (NCTC13154_00314); succinate dehydrogenase subunit C: frdC (NCTC13154_00316).
- L-Threonine <=> 2-Oxobutanoate. L-Threonine <=> 2-Oxobutanoate + Ammonia (R00996, EC 4.3.1.19). Catalysed by threonine dehydratase: cysK.
- Fe-coproporphyrin III <=> Coproporphyrin III. Fe-coproporphyrin III + 2 H+ <=> Coproporphyrin III + Fe2+ (R11329, EC 4.99.1.9). Catalysed by protoporphyrin/coproporphyrin ferrochelatase: hemH.
- Aminofructose 6-phosphate <=> Iminoerythrose 4-phosphate. Aminofructose 6-phosphate + D-Ribose 5-phosphate <=> Iminoerythrose 4-phosphate + Sedoheptulose 7-phosphate (R06590, EC 2.2.1.1). Catalysed by transketolase: tktA.
- AMP <=> ADP. ATP + AMP <=> 2 ADP (R00127, EC 2.7.4.3). Catalysed by adenylate kinase: adk (NCTC13154_01218).
- IMP <=> 1-(5'-Phosphoribosyl)-5-formamido-4-imidazolecarboxamide. IMP + H2O <=> 1-(5'-Phosphoribosyl)-5-formamido-4-imidazolecarboxamide (R01127, EC 3.5.4.10). Catalysed by phosphoribosylaminoimidazolecarboxamide formyltransferase / IMP cyclohydrolase: purH (NCTC13154_00786).
- IMP <=> Xanthosine 5'-phosphate. IMP + NAD+ + H2O <=> Xanthosine 5'-phosphate + NADH + H+ (R01130, EC 1.1.1.205). Catalysed by IMP dehydrogenase: guaB (NCTC13154_01039).
- Xanthosine 5'-phosphate <=> Xanthine. Xanthosine 5'-phosphate + Diphosphate <=> Xanthine + 5-Phospho-alpha-D-ribose 1-diphosphate (R02142, EC 2.4.2.22). Catalysed by xanthine phosphoribosyltransferase: gpt (NCTC13154_01121).
- Xanthosine 5'-phosphate <=> Xanthosine. Xanthosine 5'-phosphate + H2O <=> Xanthosine + Orthophosphate (R02719, EC 3.1.3.5). Catalysed by 5'/3'-nucleotidase: surE (NCTC13154_01030).
- L-Asparagine <=> L-Aspartate. L-Asparagine + H2O <=> L-Aspartate + Ammonia (R00485, EC 3.5.1.1). Catalysed by L-asparaginase: ansB (NCTC13154_01425).
- Ethanol <=> Acetaldehyde. Ethanol + NADP+ <=> Acetaldehyde + NADPH + H+ (R00746, EC 1.1.1.2). Catalysed by alcohol dehydrogenase (NADP+): cad_1 (NCTC13154_00591).
- 5-Phosphoribosylamine <=> 5-Phospho-alpha-D-ribose 1-diphosphate. 5-Phosphoribosylamine + Diphosphate + L-Glutamate <=> L-Glutamine + 5-Phospho-alpha-D-ribose 1-diphosphate + H2O (R01072, EC 2.4.2.14). Catalysed by amidophosphoribosyltransferase: purF_2 (NCTC13154_01434).
- L-Leucine <=> 4-Methyl-2-oxopentanoate. L-Leucine + 2-Oxoglutarate <=> 4-Methyl-2-oxopentanoate + L-Glutamate (R01090, EC 2.6.1.42). Catalysed by branched-chain amino acid aminotransferase: ilvE.
- Apo-[acyl-carrier protein] <=> Acyl-carrier protein. CoA + Apo-[acyl-carrier protein] <=> Adenosine 3',5'-bisphosphate + Acyl-carrier protein (R01625, EC 2.7.8.7). Catalysed by holo-[acyl-carrier protein] synthase: acpS (NCTC13154_00712).
- N-Acetylornithine <=> N-Acetyl-L-glutamate 5-semialdehyde. N-Acetylornithine + 2-Oxoglutarate <=> N-Acetyl-L-glutamate 5-semialdehyde + L-Glutamate (R02283, EC 2.6.1.11). Catalysed by acetylornithine/N-succinyldiaminopimelate aminotransferase: argD (NCTC13154_01469).
- 5-Phosphoribosylamine <=> 5'-Phosphoribosylglycinamide. ATP + 5-Phosphoribosylamine + Glycine <=> ADP + Orthophosphate + 5'-Phosphoribosylglycinamide (R04144, EC 6.3.4.13). Catalysed by phosphoribosylamine---glycine ligase: purD (NCTC13154_01242).
- 5'-Phosphoribosylglycinamide <=> 5'-Phosphoribosyl-N-formylglycinamide. 10-Formyltetrahydrofolate + 5'-Phosphoribosylglycinamide <=> Tetrahydrofolate + 5'-Phosphoribosyl-N-formylglycinamide (R04325, EC 2.1.2.2). Catalysed by phosphoribosylglycinamide formyltransferase 1: purN (NCTC13154_01524).
- 5'-Phosphoribosyl-N-formylglycinamide <=> 2-(Formamido)-N1-(5'-phosphoribosyl)acetamidine. ATP + 5'-Phosphoribosyl-N-formylglycinamide + L-Glutamine + H2O <=> ADP + Orthophosphate + 2-(Formamido)-N1-(5'-phosphoribosyl)acetamidine + L-Glutamate (R04463, EC 6.3.5.3). Catalysed by phosphoribosylformylglycinamidine synthase subunit PurS: purS (NCTC13154_01596); phosphoribosylformylglycinamidine synthase subunit PurQ / glutaminase: purQ; phosphoribosylformylglycinamidine synthase subunit PurL: purL (NCTC13154_00779).
- 2-(Formamido)-N1-(5'-phosphoribosyl)acetamidine <=> Aminoimidazole ribotide. ATP + 2-(Formamido)-N1-(5'-phosphoribosyl)acetamidine <=> ADP + Orthophosphate + Aminoimidazole ribotide (R04208, EC 6.3.3.1). Catalysed by phosphoribosylformylglycinamidine cyclo-ligase: purM (NCTC13154_00625).
- 5-Carboxyamino-1-(5-phospho-D-ribosyl)imidazole <=> 1-(5-Phospho-D-ribosyl)-5-amino-4-imidazolecarboxylate (R07405, EC 5.4.99.18). Catalysed by 5-(carboxyamino)imidazole ribonucleotide mutase: purE (NCTC13154_00554).
- 1-(5-Phospho-D-ribosyl)-5-amino-4-imidazolecarboxylate <=> 1-(5'-Phosphoribosyl)-5-amino-4-(N-succinocarboxamide)-imidazole. ATP + 1-(5-Phospho-D-ribosyl)-5-amino-4-imidazolecarboxylate + L-Aspartate <=> ADP + Orthophosphate + 1-(5'-Phosphoribosyl)-5-amino-4-(N-succinocarboxamide)-imidazole (R04591, EC 6.3.2.6). Catalysed by phosphoribosylaminoimidazole-succinocarboxamide synthase: purC (NCTC13154_01597).
- 1-(5'-Phosphoribosyl)-5-amino-4-(N-succinocarboxamide)-imidazole <=> 1-(5'-Phosphoribosyl)-5-amino-4-imidazolecarboxamide. 1-(5'-Phosphoribosyl)-5-amino-4-(N-succinocarboxamide)-imidazole <=> Fumarate + 1-(5'-Phosphoribosyl)-5-amino-4-imidazolecarboxamide (R04559, EC 4.3.2.2). Catalysed by adenylosuccinate lyase: purB (NCTC13154_00452).
- 1-(5'-Phosphoribosyl)-5-amino-4-imidazolecarboxamide <=> 1-(5'-Phosphoribosyl)-5-formamido-4-imidazolecarboxamide. 10-Formyltetrahydrofolate + 1-(5'-Phosphoribosyl)-5-amino-4-imidazolecarboxamide <=> Tetrahydrofolate + 1-(5'-Phosphoribosyl)-5-formamido-4-imidazolecarboxamide (R04560, EC 2.1.2.3). Catalysed by phosphoribosylaminoimidazolecarboxamide formyltransferase / IMP cyclohydrolase: purH.
- 2-Octaprenyl-6-methoxy-1,4-benzoquinone <=> 2-Octaprenyl-3-methyl-6-methoxy-1,4-benzoquinone. 2-Octaprenyl-6-methoxy-1,4-benzoquinone + S-Adenosyl-L-methionine <=> 2-Octaprenyl-3-methyl-6-methoxy-1,4-benzoquinone + S-Adenosyl-L-homocysteine (R04990). Catalysed by demethylmenaquinone methyltransferase / 2-methoxy-6-polyprenyl-1,4-benzoquinol methylase: ubiE.
- UDP-glucose <=> D-Glucose 1-phosphate. UTP + D-Glucose 1-phosphate <=> Diphosphate + UDP-glucose (R00289, EC 2.7.7.9). Catalysed by UTP--glucose-1-phosphate uridylyltransferase: gtaB_2 (NCTC13154_01440).

Other genes on the map
- plsX (NCTC13154_01607): phosphate acyltransferase [K03621; EC 2.3.1.274]
- NCTC13154_01033: carbon-nitrogen hydrolase [K12251; EC 3.5.1.53]

Name of this pathway: Biosynthesis of secondary metabolites - Helicobacter pullorum
KEGG pathway hpul01110

Modules complete in this genome
- Valine/isoleucine biosynthesis, pyruvate => valine / 2-oxobutanoate => isoleucine (M00019)
- Cysteine biosynthesis, serine => cysteine (M00021)
- Shikimate pathway, phosphoenolpyruvate + erythrose-4P => chorismate (M00022)
- Threonine biosynthesis, aspartate => homoserine => threonine (M00018)
- Leucine biosynthesis, 2-oxoisovalerate => 2-oxoisocaproate (M00432)
